A KEGG organism pathway
Organism: Streptomyces bathyalis (Prokaryotes > Bacteria > Actinomycetota > Streptomyces)
Projected from a reference pathway through KEGG orthologs, so not all of it need apply to this organism.

Reaction sequence 1
1. Sulfate => Adenylyl sulfate. ATP + Sulfate <=> Diphosphate + Adenylyl sulfate (R00529, EC 2.7.7.4). Catalysed by sulfate adenylyltransferase subunit 1: G4Z16_05700; sulfate adenylyltransferase subunit 2: cysD (G4Z16_05695).
2. Adenylyl sulfate => 3'-Phosphoadenylyl sulfate. ATP + Adenylyl sulfate <=> ADP + 3'-Phosphoadenylyl sulfate (R00509, EC 2.7.1.25). Catalysed by adenylylsulfate kinase: cysC (G4Z16_05690).
3. 3'-Phosphoadenylyl sulfate => Sulfite. Thioredoxin + 3'-Phosphoadenylyl sulfate <=> Thioredoxin disulfide + Sulfite + Adenosine 3',5'-bisphosphate (R02021, EC 1.8.4.8). Catalysed by phosphoadenosine phosphosulfate reductase: G4Z16_05685.
4. Sulfite => Hydrogen sulfide. Hydrogen sulfide + 6 Oxidized ferredoxin + 3 H2O <=> Sulfite + 6 Reduced ferredoxin + 6 H+ (R00859, EC 1.8.7.1). Catalysed by sulfite reductase (ferredoxin): G4Z16_05675.

The pathway described above: Sulfur cycle - Streptomyces bathyalis
KEGG pathway sbat01320
Class: Pathway map

Modules complete in this genome
- Assimilatory sulfate reduction, sulfate => H2S (M00176)
